Metabolic pathways - Alteromonas stellipolaris LMG 21861 (part 1 of 8)
KEGG pathway asq01100
Organism: Alteromonas stellipolaris LMG 21861 (Prokaryotes > Bacteria > other Gammaproteobacteria > Alteromonas)
Derived from the reference map by orthology, which does not show that the pathway is active here.
Class: Pathway map

## Fatty acid biosynthesis, elongation (module M00083, complete in this genome)
(1) Acetyl-[acyl-carrier protein] + Malonyl-[acyl-carrier protein] <=> Acetoacetyl-[acp]. Acetyl-[acyl-carrier protein] + Malonyl-[acyl-carrier protein] <=> Acetoacetyl-[acp] + CO2 + Acyl-carrier protein (R04355, EC 2.3.1.179, 2.3.1.41). Catalysed by 3-oxoacyl-[acyl-carrier-protein] synthase I: AVL57_13495; 3-oxoacyl-[acyl-carrier-protein] synthase II: AVL57_07990.
(2) Acetoacetyl-[acp] <=> (3R)-3-Hydroxybutanoyl-[acyl-carrier protein]. (3R)-3-Hydroxybutanoyl-[acyl-carrier protein] + NADP+ <=> Acetoacetyl-[acp] + NADPH + H+ (R04533, EC 1.1.1.100). Catalysed by 3-oxoacyl-[acyl-carrier protein] reductase: AVL57_07850, fabG (AVL57_08000), AVL57_11045, AVL57_15225, AVL57_17610.
(3) (3R)-3-Hydroxybutanoyl-[acyl-carrier protein] <=> But-2-enoyl-[acyl-carrier protein]. (3R)-3-Hydroxybutanoyl-[acyl-carrier protein] <=> But-2-enoyl-[acyl-carrier protein] + H2O (R04428, EC 4.2.1.59). Catalysed by 3-hydroxyacyl-[acyl-carrier protein] dehydratase / trans-2-decenoyl-[acyl-carrier protein] isomerase: AVL57_06340; 3-hydroxyacyl-[acyl-carrier-protein] dehydratase: AVL57_06050.
(4) But-2-enoyl-[acyl-carrier protein] <=> Butyryl-[acp]. Butyryl-[acp] + NAD+ <=> But-2-enoyl-[acyl-carrier protein] + NADH + H+ (R04429, EC 1.3.1.9). Catalysed by enoyl-[acyl-carrier protein] reductase / trans-2-enoyl-CoA reductase (NAD+): AVL57_18220.
(5) Butyryl-[acp] + Malonyl-[acyl-carrier protein] <=> 3-Oxohexanoyl-[acp]. Butyryl-[acp] + Malonyl-[acyl-carrier protein] <=> 3-Oxohexanoyl-[acp] + CO2 + Acyl-carrier protein (R04952, EC 2.3.1.179, 2.3.1.41). Catalysed by 3-oxoacyl-[acyl-carrier-protein] synthase I: AVL57_13495; 3-oxoacyl-[acyl-carrier-protein] synthase II: AVL57_07990.
(6) 3-Oxohexanoyl-[acp] <=> (3R)-3-Hydroxyhexanoyl-[acyl-carrier protein]. (3R)-3-Hydroxyhexanoyl-[acyl-carrier protein] + NADP+ <=> 3-Oxohexanoyl-[acp] + NADPH + H+ (R04953, EC 1.1.1.100). Catalysed by 3-oxoacyl-[acyl-carrier protein] reductase: AVL57_07850, fabG, AVL57_11045, AVL57_15225, AVL57_17610.
(7) (3R)-3-Hydroxyhexanoyl-[acyl-carrier protein] <=> trans-Hex-2-enoyl-[acp]. (3R)-3-Hydroxyhexanoyl-[acyl-carrier protein] <=> trans-Hex-2-enoyl-[acp] + H2O (R04954, EC 4.2.1.59). Catalysed by 3-hydroxyacyl-[acyl-carrier protein] dehydratase / trans-2-decenoyl-[acyl-carrier protein] isomerase: AVL57_06340; 3-hydroxyacyl-[acyl-carrier-protein] dehydratase: AVL57_06050.
(8) trans-Hex-2-enoyl-[acp] <=> Hexanoyl-[acp]. Hexanoyl-[acp] + NAD+ <=> trans-Hex-2-enoyl-[acp] + NADH + H+ (R04955, EC 1.3.1.9). Catalysed by enoyl-[acyl-carrier protein] reductase / trans-2-enoyl-CoA reductase (NAD+): AVL57_18220.
(9) Hexanoyl-[acp] + Malonyl-[acyl-carrier protein] <=> 3-Oxooctanoyl-[acp]. Hexanoyl-[acp] + Malonyl-[acyl-carrier protein] <=> 3-Oxooctanoyl-[acp] + CO2 + Acyl-carrier protein (R04957, EC 2.3.1.179, 2.3.1.41). Catalysed by 3-oxoacyl-[acyl-carrier-protein] synthase I: AVL57_13495; 3-oxoacyl-[acyl-carrier-protein] synthase II: AVL57_07990.
(10) 3-Oxooctanoyl-[acp] <=> (3R)-3-Hydroxyoctanoyl-[acyl-carrier protein]. (3R)-3-Hydroxyoctanoyl-[acyl-carrier protein] + NADP+ <=> 3-Oxooctanoyl-[acp] + NADPH + H+ (R04536, EC 1.1.1.100). Catalysed by 3-oxoacyl-[acyl-carrier protein] reductase: AVL57_07850, fabG, AVL57_11045, AVL57_15225, AVL57_17610.
(11) (3R)-3-Hydroxyoctanoyl-[acyl-carrier protein] <=> trans-Oct-2-enoyl-[acp]. (3R)-3-Hydroxyoctanoyl-[acyl-carrier protein] <=> trans-Oct-2-enoyl-[acp] + H2O (R04537, EC 4.2.1.59). Catalysed by 3-hydroxyacyl-[acyl-carrier protein] dehydratase / trans-2-decenoyl-[acyl-carrier protein] isomerase: AVL57_06340; 3-hydroxyacyl-[acyl-carrier-protein] dehydratase: AVL57_06050.
(12) trans-Oct-2-enoyl-[acp] <=> Octanoyl-[acp]. Octanoyl-[acp] + NAD+ <=> trans-Oct-2-enoyl-[acp] + NADH + H+ (R04958, EC 1.3.1.9). Catalysed by enoyl-[acyl-carrier protein] reductase / trans-2-enoyl-CoA reductase (NAD+): AVL57_18220.
(13) Octanoyl-[acp] + Malonyl-[acyl-carrier protein] <=> 3-Oxodecanoyl-[acp]. Octanoyl-[acp] + Malonyl-[acyl-carrier protein] <=> 3-Oxodecanoyl-[acp] + CO2 + Acyl-carrier protein (R04960, EC 2.3.1.179, 2.3.1.41). Catalysed by 3-oxoacyl-[acyl-carrier-protein] synthase I: AVL57_13495; 3-oxoacyl-[acyl-carrier-protein] synthase II: AVL57_07990.
(14) 3-Oxodecanoyl-[acp] <=> (3R)-3-Hydroxydecanoyl-[acyl-carrier protein]. (3R)-3-Hydroxydecanoyl-[acyl-carrier protein] + NADP+ <=> 3-Oxodecanoyl-[acp] + NADPH (R04534, EC 1.1.1.100). Catalysed by 3-oxoacyl-[acyl-carrier protein] reductase: AVL57_07850, fabG, AVL57_11045, AVL57_15225, AVL57_17610.
(15) (3R)-3-Hydroxydecanoyl-[acyl-carrier protein] <=> trans-Dec-2-enoyl-[acp]. (3R)-3-Hydroxydecanoyl-[acyl-carrier protein] <=> trans-Dec-2-enoyl-[acp] + H2O (R04535, EC 4.2.1.59). Catalysed by 3-hydroxyacyl-[acyl-carrier protein] dehydratase / trans-2-decenoyl-[acyl-carrier protein] isomerase: AVL57_06340; 3-hydroxyacyl-[acyl-carrier-protein] dehydratase: AVL57_06050.
(16) trans-Dec-2-enoyl-[acp] <=> Decanoyl-[acp]. Decanoyl-[acp] + NAD+ <=> trans-Dec-2-enoyl-[acp] + NADH + H+ (R04961, EC 1.3.1.9). Catalysed by enoyl-[acyl-carrier protein] reductase / trans-2-enoyl-CoA reductase (NAD+): AVL57_18220.
(17) Decanoyl-[acp] + Malonyl-[acyl-carrier protein] <=> 3-Oxododecanoyl-[acp]. Decanoyl-[acp] + Malonyl-[acyl-carrier protein] <=> 3-Oxododecanoyl-[acp] + CO2 + Acyl-carrier protein (R04963, EC 2.3.1.179, 2.3.1.41). Catalysed by 3-oxoacyl-[acyl-carrier-protein] synthase I: AVL57_13495; 3-oxoacyl-[acyl-carrier-protein] synthase II: AVL57_07990.
(18) 3-Oxododecanoyl-[acp] <=> (3R)-3-Hydroxydodecanoyl-[acyl-carrier protein]. (3R)-3-Hydroxydodecanoyl-[acyl-carrier protein] + NADP+ <=> 3-Oxododecanoyl-[acp] + NADPH + H+ (R04964, EC 1.1.1.100). Catalysed by 3-oxoacyl-[acyl-carrier protein] reductase: AVL57_07850, fabG, AVL57_11045, AVL57_15225, AVL57_17610.
(19) (3R)-3-Hydroxydodecanoyl-[acyl-carrier protein] <=> trans-Dodec-2-enoyl-[acp]. (3R)-3-Hydroxydodecanoyl-[acyl-carrier protein] <=> trans-Dodec-2-enoyl-[acp] + H2O (R04965, EC 4.2.1.59). Catalysed by 3-hydroxyacyl-[acyl-carrier protein] dehydratase / trans-2-decenoyl-[acyl-carrier protein] isomerase: AVL57_06340; 3-hydroxyacyl-[acyl-carrier-protein] dehydratase: AVL57_06050.
(20) trans-Dodec-2-enoyl-[acp] <=> Dodecanoyl-[acyl-carrier protein]. Dodecanoyl-[acyl-carrier protein] + NAD+ <=> trans-Dodec-2-enoyl-[acp] + NADH + H+ (R04724, EC 1.3.1.9). Catalysed by enoyl-[acyl-carrier protein] reductase / trans-2-enoyl-CoA reductase (NAD+): AVL57_18220.
(21) Dodecanoyl-[acyl-carrier protein] + Malonyl-[acyl-carrier protein] <=> 3-Oxotetradecanoyl-[acp]. Dodecanoyl-[acyl-carrier protein] + Malonyl-[acyl-carrier protein] <=> 3-Oxotetradecanoyl-[acp] + CO2 + Acyl-carrier protein (R04726, EC 2.3.1.179, 2.3.1.41). Catalysed by 3-oxoacyl-[acyl-carrier-protein] synthase I: AVL57_13495; 3-oxoacyl-[acyl-carrier-protein] synthase II: AVL57_07990.
(22) 3-Oxotetradecanoyl-[acp] <=> (3R)-3-Hydroxytetradecanoyl-[acyl-carrier protein]. (3R)-3-Hydroxytetradecanoyl-[acyl-carrier protein] + NADP+ <=> 3-Oxotetradecanoyl-[acp] + NADPH + H+ (R04566, EC 1.1.1.100). Catalysed by 3-oxoacyl-[acyl-carrier protein] reductase: AVL57_07850, fabG, AVL57_11045, AVL57_15225, AVL57_17610.
(23) (3R)-3-Hydroxytetradecanoyl-[acyl-carrier protein] <=> trans-Tetradec-2-enoyl-[acp]. (3R)-3-Hydroxytetradecanoyl-[acyl-carrier protein] <=> trans-Tetradec-2-enoyl-[acp] + H2O (R04568, EC 4.2.1.59). Catalysed by 3-hydroxyacyl-[acyl-carrier protein] dehydratase / trans-2-decenoyl-[acyl-carrier protein] isomerase: AVL57_06340; 3-hydroxyacyl-[acyl-carrier-protein] dehydratase: AVL57_06050.
(24) trans-Tetradec-2-enoyl-[acp] <=> Tetradecanoyl-[acp]. Tetradecanoyl-[acp] + NAD+ <=> trans-Tetradec-2-enoyl-[acp] + NADH + H+ (R04966, EC 1.3.1.9). Catalysed by enoyl-[acyl-carrier protein] reductase / trans-2-enoyl-CoA reductase (NAD+): AVL57_18220.
(25) Tetradecanoyl-[acp] + Malonyl-[acyl-carrier protein] <=> 3-Oxohexadecanoyl-[acp]. Tetradecanoyl-[acp] + Malonyl-[acyl-carrier protein] <=> 3-Oxohexadecanoyl-[acp] + CO2 + Acyl-carrier protein (R04968, EC 2.3.1.179, 2.3.1.41). Catalysed by 3-oxoacyl-[acyl-carrier-protein] synthase I: AVL57_13495; 3-oxoacyl-[acyl-carrier-protein] synthase II: AVL57_07990.
(26) 3-Oxohexadecanoyl-[acp] <=> (3R)-3-Hydroxypalmitoyl-[acyl-carrier protein]. (3R)-3-Hydroxypalmitoyl-[acyl-carrier protein] + NADP+ <=> 3-Oxohexadecanoyl-[acp] + NADPH + H+ (R04543, EC 1.1.1.100). Catalysed by 3-oxoacyl-[acyl-carrier protein] reductase: AVL57_07850, fabG, AVL57_11045, AVL57_15225, AVL57_17610.
(27) (3R)-3-Hydroxypalmitoyl-[acyl-carrier protein] <=> trans-Hexadec-2-enoyl-[acp]. (3R)-3-Hydroxypalmitoyl-[acyl-carrier protein] <=> trans-Hexadec-2-enoyl-[acp] + H2O (R04544, EC 4.2.1.59). Catalysed by 3-hydroxyacyl-[acyl-carrier protein] dehydratase / trans-2-decenoyl-[acyl-carrier protein] isomerase: AVL57_06340; 3-hydroxyacyl-[acyl-carrier-protein] dehydratase: AVL57_06050.
(28) trans-Hexadec-2-enoyl-[acp] <=> Hexadecanoyl-[acp]. Hexadecanoyl-[acp] + NAD+ <=> trans-Hexadec-2-enoyl-[acp] + NADH + H+ (R04969, EC 1.3.1.9). Catalysed by enoyl-[acyl-carrier protein] reductase / trans-2-enoyl-CoA reductase (NAD+): AVL57_18220.

## beta-Oxidation (module M00087, complete in this genome)
(1) Palmitoyl-CoA <=> trans-Hexadec-2-enoyl-CoA. Palmitoyl-CoA + FAD <=> trans-Hexadec-2-enoyl-CoA + FADH2 (R01279, EC 1.3.8.7, 1.3.99.-). Catalysed by acyl-CoA dehydrogenase: AVL57_01840, AVL57_12285; acyl-CoA dehydrogenase: fadE (AVL57_07050), AVL57_15065.
(2) trans-Hexadec-2-enoyl-CoA <=> (S)-3-Hydroxyhexadecanoyl-CoA. (S)-3-Hydroxyhexadecanoyl-CoA <=> trans-Hexadec-2-enoyl-CoA + H2O (R04738, EC 4.2.1.17). Catalysed by 3-hydroxyacyl-CoA dehydrogenase / enoyl-CoA hydratase / 3-hydroxybutyryl-CoA epimerase: fadJ (AVL57_10050); 3-hydroxyacyl-CoA dehydrogenase / enoyl-CoA hydratase / 3-hydroxybutyryl-CoA epimerase / enoyl-CoA isomerase: fadB (AVL57_03925).
(3) (S)-3-Hydroxyhexadecanoyl-CoA <=> 3-Oxopalmitoyl-CoA. (S)-3-Hydroxyhexadecanoyl-CoA + NAD+ <=> 3-Oxopalmitoyl-CoA + NADH + H+ (R04737, EC 1.1.1.35). Catalysed by 3-hydroxyacyl-CoA dehydrogenase / enoyl-CoA hydratase / 3-hydroxybutyryl-CoA epimerase: fadJ; 3-hydroxyacyl-CoA dehydrogenase / enoyl-CoA hydratase / 3-hydroxybutyryl-CoA epimerase / enoyl-CoA isomerase: fadB; 3-hydroxyacyl-CoA dehydrogenase: AVL57_12250.
(4) 3-Oxopalmitoyl-CoA <=> Tetradecanoyl-CoA + Acetyl-CoA. Tetradecanoyl-CoA + Acetyl-CoA <=> CoA + 3-Oxopalmitoyl-CoA (R03991, EC 2.3.1.16). Catalysed by acetyl-CoA acyltransferase: AVL57_12245, fadA (AVL57_03920), AVL57_10055.
(5) Tetradecanoyl-CoA <=> trans-Tetradec-2-enoyl-CoA. Tetradecanoyl-CoA + FAD <=> trans-Tetradec-2-enoyl-CoA + FADH2 (R03990, EC 1.3.8.7, 1.3.99.-). Catalysed by acyl-CoA dehydrogenase: AVL57_01840, AVL57_12285; acyl-CoA dehydrogenase: fadE, AVL57_15065.
(6) trans-Tetradec-2-enoyl-CoA <=> (S)-3-Hydroxytetradecanoyl-CoA. (S)-3-Hydroxytetradecanoyl-CoA <=> trans-Tetradec-2-enoyl-CoA + H2O (R04740, EC 4.2.1.17). Catalysed by 3-hydroxyacyl-CoA dehydrogenase / enoyl-CoA hydratase / 3-hydroxybutyryl-CoA epimerase: fadJ; 3-hydroxyacyl-CoA dehydrogenase / enoyl-CoA hydratase / 3-hydroxybutyryl-CoA epimerase / enoyl-CoA isomerase: fadB.
(7) (S)-3-Hydroxytetradecanoyl-CoA <=> 3-Oxotetradecanoyl-CoA. (S)-3-Hydroxytetradecanoyl-CoA + NAD+ <=> 3-Oxotetradecanoyl-CoA + NADH (R04739, EC 1.1.1.35). Catalysed by 3-hydroxyacyl-CoA dehydrogenase / enoyl-CoA hydratase / 3-hydroxybutyryl-CoA epimerase: fadJ; 3-hydroxyacyl-CoA dehydrogenase / enoyl-CoA hydratase / 3-hydroxybutyryl-CoA epimerase / enoyl-CoA isomerase: fadB; 3-hydroxyacyl-CoA dehydrogenase: AVL57_12250.
(8) 3-Oxotetradecanoyl-CoA <=> Lauroyl-CoA + Acetyl-CoA. Lauroyl-CoA + Acetyl-CoA <=> CoA + 3-Oxotetradecanoyl-CoA (R03858, EC 2.3.1.16). Catalysed by acetyl-CoA acyltransferase: AVL57_12245, fadA, AVL57_10055.
(9) Lauroyl-CoA <=> 2-trans-Dodecenoyl-CoA. Lauroyl-CoA + FAD <=> 2-trans-Dodecenoyl-CoA + FADH2 (R03857, EC 1.3.8.7, 1.3.99.-). Catalysed by acyl-CoA dehydrogenase: AVL57_01840, AVL57_12285; acyl-CoA dehydrogenase: fadE, AVL57_15065.
(10) 2-trans-Dodecenoyl-CoA <=> (S)-3-Hydroxydodecanoyl-CoA. (S)-3-Hydroxydodecanoyl-CoA <=> 2-trans-Dodecenoyl-CoA + H2O (R04170, EC 4.2.1.17). Catalysed by 3-hydroxyacyl-CoA dehydrogenase / enoyl-CoA hydratase / 3-hydroxybutyryl-CoA epimerase: fadJ; 3-hydroxyacyl-CoA dehydrogenase / enoyl-CoA hydratase / 3-hydroxybutyryl-CoA epimerase / enoyl-CoA isomerase: fadB.
(11) (S)-3-Hydroxydodecanoyl-CoA <=> 3-Oxododecanoyl-CoA. (S)-3-Hydroxydodecanoyl-CoA + NAD+ <=> 3-Oxododecanoyl-CoA + NADH + H+ (R04741, EC 1.1.1.35). Catalysed by 3-hydroxyacyl-CoA dehydrogenase / enoyl-CoA hydratase / 3-hydroxybutyryl-CoA epimerase: fadJ; 3-hydroxyacyl-CoA dehydrogenase / enoyl-CoA hydratase / 3-hydroxybutyryl-CoA epimerase / enoyl-CoA isomerase: fadB; 3-hydroxyacyl-CoA dehydrogenase: AVL57_12250.
(12) 3-Oxododecanoyl-CoA <=> Decanoyl-CoA + Acetyl-CoA. Decanoyl-CoA + Acetyl-CoA <=> CoA + 3-Oxododecanoyl-CoA (R04742, EC 2.3.1.16). Catalysed by acetyl-CoA acyltransferase: AVL57_12245, fadA, AVL57_10055.
(13) Decanoyl-CoA <=> trans-Dec-2-enoyl-CoA. Decanoyl-CoA + FAD <=> trans-Dec-2-enoyl-CoA + FADH2 (R04754, EC 1.3.8.7, 1.3.99.-). Catalysed by acyl-CoA dehydrogenase: AVL57_01840, AVL57_12285; acyl-CoA dehydrogenase: fadE, AVL57_15065.
(14) trans-Dec-2-enoyl-CoA <=> (S)-Hydroxydecanoyl-CoA. (S)-Hydroxydecanoyl-CoA <=> trans-Dec-2-enoyl-CoA + H2O (R04744, EC 4.2.1.17). Catalysed by 3-hydroxyacyl-CoA dehydrogenase / enoyl-CoA hydratase / 3-hydroxybutyryl-CoA epimerase: fadJ; 3-hydroxyacyl-CoA dehydrogenase / enoyl-CoA hydratase / 3-hydroxybutyryl-CoA epimerase / enoyl-CoA isomerase: fadB.
(15) (S)-Hydroxydecanoyl-CoA <=> 3-Oxodecanoyl-CoA. (S)-Hydroxydecanoyl-CoA + NAD+ <=> 3-Oxodecanoyl-CoA + NADH + H+ (R04743, EC 1.1.1.35). Catalysed by 3-hydroxyacyl-CoA dehydrogenase: AVL57_12250.
(16) 3-Oxodecanoyl-CoA <=> Octanoyl-CoA + Acetyl-CoA. Octanoyl-CoA + Acetyl-CoA <=> CoA + 3-Oxodecanoyl-CoA (R03778, EC 2.3.1.16). Catalysed by acetyl-CoA acyltransferase: AVL57_12245, fadA, AVL57_10055.
(17) Octanoyl-CoA <=> trans-Oct-2-enoyl-CoA. Octanoyl-CoA + FAD <=> trans-Oct-2-enoyl-CoA + FADH2 (R03777, EC 1.3.8.7, 1.3.99.-). Catalysed by acyl-CoA dehydrogenase: AVL57_01840, AVL57_12285; acyl-CoA dehydrogenase: fadE, AVL57_15065.
(18) trans-Oct-2-enoyl-CoA <=> (S)-3-Hydroxyoctanoyl-CoA. (S)-3-Hydroxyoctanoyl-CoA <=> trans-Oct-2-enoyl-CoA + H2O (R04746, EC 4.2.1.17). Catalysed by 3-hydroxyacyl-CoA dehydrogenase / enoyl-CoA hydratase / 3-hydroxybutyryl-CoA epimerase: fadJ; 3-hydroxyacyl-CoA dehydrogenase / enoyl-CoA hydratase / 3-hydroxybutyryl-CoA epimerase / enoyl-CoA isomerase: fadB.
(19) (S)-3-Hydroxyoctanoyl-CoA <=> 3-Oxooctanoyl-CoA. (S)-3-Hydroxyoctanoyl-CoA + NAD+ <=> 3-Oxooctanoyl-CoA + NADH + H+ (R04745, EC 1.1.1.35). Catalysed by 3-hydroxyacyl-CoA dehydrogenase / enoyl-CoA hydratase / 3-hydroxybutyryl-CoA epimerase: fadJ; 3-hydroxyacyl-CoA dehydrogenase / enoyl-CoA hydratase / 3-hydroxybutyryl-CoA epimerase / enoyl-CoA isomerase: fadB; 3-hydroxyacyl-CoA dehydrogenase: AVL57_12250.
(20) 3-Oxooctanoyl-CoA <=> Hexanoyl-CoA + Acetyl-CoA. Hexanoyl-CoA + Acetyl-CoA <=> CoA + 3-Oxooctanoyl-CoA (R04747, EC 2.3.1.16). Catalysed by acetyl-CoA acyltransferase: AVL57_12245, fadA, AVL57_10055.
(21) Hexanoyl-CoA <=> trans-Hex-2-enoyl-CoA. Hexanoyl-CoA + FAD <=> trans-Hex-2-enoyl-CoA + FADH2 (R04751, EC 1.3.8.7, 1.3.99.-). Catalysed by acyl-CoA dehydrogenase: AVL57_01840, AVL57_12285; acyl-CoA dehydrogenase: fadE, AVL57_15065.
(22) trans-Hex-2-enoyl-CoA <=> (S)-Hydroxyhexanoyl-CoA. (S)-Hydroxyhexanoyl-CoA <=> trans-Hex-2-enoyl-CoA + H2O (R04749, EC 4.2.1.17). Catalysed by 3-hydroxyacyl-CoA dehydrogenase / enoyl-CoA hydratase / 3-hydroxybutyryl-CoA epimerase: fadJ; 3-hydroxyacyl-CoA dehydrogenase / enoyl-CoA hydratase / 3-hydroxybutyryl-CoA epimerase / enoyl-CoA isomerase: fadB.
(23) (S)-Hydroxyhexanoyl-CoA <=> 3-Oxohexanoyl-CoA. (S)-Hydroxyhexanoyl-CoA + NAD+ <=> 3-Oxohexanoyl-CoA + NADH + H+ (R04748, EC 1.1.1.35). Catalysed by 3-hydroxyacyl-CoA dehydrogenase / enoyl-CoA hydratase / 3-hydroxybutyryl-CoA epimerase: fadJ; 3-hydroxyacyl-CoA dehydrogenase / enoyl-CoA hydratase / 3-hydroxybutyryl-CoA epimerase / enoyl-CoA isomerase: fadB; 3-hydroxyacyl-CoA dehydrogenase: AVL57_12250.
(24) 3-Oxohexanoyl-CoA <=> Butanoyl-CoA + Acetyl-CoA. Acetyl-CoA + Butanoyl-CoA <=> CoA + 3-Oxohexanoyl-CoA (R01177, EC 2.3.1.16, 2.3.1.9). Catalysed by acetyl-CoA C-acetyltransferase: AVL57_08270, AVL57_12245; acetyl-CoA acyltransferase: AVL57_12245, fadA, AVL57_10055.
(25) Butanoyl-CoA <=> Crotonoyl-CoA. Butanoyl-CoA + FAD <=> FADH2 + Crotonoyl-CoA (R01175, EC 1.3.8.7, 1.3.99.-). Catalysed by acyl-CoA dehydrogenase: AVL57_01840, AVL57_12285; acyl-CoA dehydrogenase: fadE, AVL57_15065.
(26) Crotonoyl-CoA <=> (S)-3-Hydroxybutanoyl-CoA. (S)-3-Hydroxybutanoyl-CoA <=> Crotonoyl-CoA + H2O (R03026, EC 4.2.1.17). Catalysed by 3-hydroxyacyl-CoA dehydrogenase / enoyl-CoA hydratase / 3-hydroxybutyryl-CoA epimerase: fadJ; 3-hydroxyacyl-CoA dehydrogenase / enoyl-CoA hydratase / 3-hydroxybutyryl-CoA epimerase / enoyl-CoA isomerase: fadB.
(27) (S)-3-Hydroxybutanoyl-CoA <=> Acetoacetyl-CoA. (S)-3-Hydroxybutanoyl-CoA + NAD+ <=> Acetoacetyl-CoA + NADH + H+ (R01975, EC 1.1.1.35). Catalysed by 3-hydroxyacyl-CoA dehydrogenase / enoyl-CoA hydratase / 3-hydroxybutyryl-CoA epimerase: fadJ; 3-hydroxyacyl-CoA dehydrogenase / enoyl-CoA hydratase / 3-hydroxybutyryl-CoA epimerase / enoyl-CoA isomerase: fadB; 3-hydroxyacyl-CoA dehydrogenase: AVL57_12250.
(28) Acetoacetyl-CoA <=> Acetyl-CoA. 2 Acetyl-CoA <=> CoA + Acetoacetyl-CoA (R00238, EC 2.3.1.16, 2.3.1.9). Catalysed by acetyl-CoA C-acetyltransferase: AVL57_08270, AVL57_12245; acetyl-CoA acyltransferase: AVL57_12245, fadA, AVL57_10055.

## Tetrahydrofolate biosynthesis, GTP => THF (module M00126, complete in this genome)
(1) GTP <=> Formamidopyrimidine nucleoside triphosphate. GTP + H2O <=> Formamidopyrimidine nucleoside triphosphate (R00428, EC 3.5.4.16). Catalysed by GTP cyclohydrolase IA: folE (AVL57_19260).
(2) Formamidopyrimidine nucleoside triphosphate <=> 2,5-Diaminopyrimidine nucleoside triphosphate. Formamidopyrimidine nucleoside triphosphate + H2O <=> 2,5-Diaminopyrimidine nucleoside triphosphate + Formate (R05046, EC 3.5.4.16). Catalysed by GTP cyclohydrolase IA: folE.
(3) 2,5-Diaminopyrimidine nucleoside triphosphate <=> 2,5-Diamino-6-(5'-triphosphoryl-3',4'-trihydroxy-2'-oxopentyl)-amino-4-oxopyrimidine (R05048, EC 3.5.4.16). Catalysed by GTP cyclohydrolase IA: folE.
(4) 2,5-Diamino-6-(5'-triphosphoryl-3',4'-trihydroxy-2'-oxopentyl)-amino-4-oxopyrimidine <=> 7,8-Dihydroneopterin 3'-triphosphate. 7,8-Dihydroneopterin 3'-triphosphate + H2O <=> 2,5-Diamino-6-(5'-triphosphoryl-3',4'-trihydroxy-2'-oxopentyl)-amino-4-oxopyrimidine (R04639, EC 3.5.4.16). Catalysed by GTP cyclohydrolase IA: folE.
(5) 7,8-Dihydroneopterin 3'-triphosphate <=> Dihydroneopterin phosphate. 7,8-Dihydroneopterin 3'-triphosphate + H2O <=> Dihydroneopterin phosphate + Diphosphate (R04638, EC 3.6.1.67). Catalysed by dihydroneopterin triphosphate diphosphatase: AVL57_09825.
(6) Dihydroneopterin phosphate <=> 7,8-Dihydroneopterin. Reaction R04621. No gene is listed for this step.
Alternative to steps 5-6: 7,8-Dihydroneopterin 3'-triphosphate <=> 7,8-Dihydroneopterin. 7,8-Dihydroneopterin 3'-triphosphate + 3 H2O <=> 7,8-Dihydroneopterin + 3 Orthophosphate (R04620, EC 3.1.3.1). Catalysed by alkaline phosphatase: AVL57_13350, AVL57_13355, AVL57_14830; alkaline phosphatase D: AVL57_18680.
(7) 7,8-Dihydroneopterin <=> 6-(Hydroxymethyl)-7,8-dihydropterin. 7,8-Dihydroneopterin <=> Glycolaldehyde + 6-(Hydroxymethyl)-7,8-dihydropterin (R03504, EC 4.1.2.25). Catalysed by 7,8-dihydroneopterin aldolase/epimerase/oxygenase: AVL57_04715.
(8) 6-(Hydroxymethyl)-7,8-dihydropterin <=> 6-Hydroxymethyl-7,8-dihydropterin diphosphate. ATP + 6-(Hydroxymethyl)-7,8-dihydropterin <=> AMP + 6-Hydroxymethyl-7,8-dihydropterin diphosphate (R03503, EC 2.7.6.3). Catalysed by 2-amino-4-hydroxy-6-hydroxymethyldihydropteridine diphosphokinase: AVL57_04720, AVL57_19005.
(9) From the product of step 7: 6-(Hydroxymethyl)-7,8-dihydropterin <=> Dihydropteroate. 6-(Hydroxymethyl)-7,8-dihydropterin + 4-Aminobenzoate <=> Dihydropteroate + H2O (R03066, EC 2.5.1.15). Catalysed by dihydropteroate synthase: folP (AVL57_07520).
(10) From the product of step 8: 6-Hydroxymethyl-7,8-dihydropterin diphosphate <=> Dihydropteroate. 6-Hydroxymethyl-7,8-dihydropterin diphosphate + 4-Aminobenzoate <=> Diphosphate + Dihydropteroate (R03067, EC 2.5.1.15). Catalysed by dihydropteroate synthase: folP.
(11) Dihydropteroate <=> Dihydrofolate. ATP + Dihydropteroate + L-Glutamate <=> ADP + Orthophosphate + Dihydrofolate (R02237, EC 6.3.2.12, 6.3.2.17). Catalysed by dihydrofolate synthase / folylpolyglutamate synthase: AVL57_13455.
(12) Dihydrofolate <=> Tetrahydrofolate. Tetrahydrofolate + NAD+ <=> Dihydrofolate + NADH + H+ (R00936, EC 1.5.1.3). Catalysed by dihydrofolate reductase: AVL57_03990. Alternatively: Tetrahydrofolate + NADP+ <=> Dihydrofolate + NADPH + H+ (R00939, EC 1.5.1.3). Catalysed by dihydrofolate reductase: AVL57_03990.

## Citrate cycle (TCA cycle, Krebs cycle) (module M00009, complete in this genome)
(1) Acetyl-CoA + Oxaloacetate <=> Citrate. Citrate + CoA <=> Acetyl-CoA + H2O + Oxaloacetate (R00351, EC 2.3.3.1, 2.3.3.5). Catalysed by citrate synthase: gltA (AVL57_11630); 2-methylcitrate synthase: AVL57_16815.
(2) Citrate <=> Isocitrate. Citrate <=> cis-Aconitate + H2O (R01325, EC 4.2.1.3). Catalysed by aconitate hydratase 2 / 2-methylisocitrate dehydratase: AVL57_04855, AVL57_04865; aconitate hydratase A / 2-methylisocitrate dehydratase: acnA (AVL57_02965). Then: Isocitrate <=> cis-Aconitate + H2O (R01900, EC 4.2.1.3). Catalysed by aconitate hydratase 2 / 2-methylisocitrate dehydratase: AVL57_04855, AVL57_04865; aconitate hydratase A / 2-methylisocitrate dehydratase: acnA. Alternatively: Citrate <=> Isocitrate (R01324, EC 4.2.1.3). Catalysed by aconitate hydratase 2 / 2-methylisocitrate dehydratase: AVL57_04855, AVL57_04865; aconitate hydratase A / 2-methylisocitrate dehydratase: acnA.
(3) Isocitrate <=> 2-Oxoglutarate. Isocitrate + NADP+ <=> Oxalosuccinate + NADPH + H+ (R01899, EC 1.1.1.42). Catalysed by isocitrate dehydrogenase: AVL57_07700. Then: Oxalosuccinate <=> 2-Oxoglutarate + CO2 (R00268, EC 1.1.1.42). Catalysed by isocitrate dehydrogenase: AVL57_07700. Alternatively: Isocitrate + NADP+ <=> 2-Oxoglutarate + CO2 + NADPH + H+ (R00267, EC 1.1.1.42). Catalysed by isocitrate dehydrogenase: AVL57_07700. Alternatively: Isocitrate + NAD+ <=> 2-Oxoglutarate + CO2 + NADH + H+ (R00709, EC 1.1.1.41). Catalysed by isocitrate dehydrogenase (NAD+): AVL57_05880.
(4) 2-Oxoglutarate + Enzyme N6-(lipoyl)lysine => [Dihydrolipoyllysine-residue succinyltransferase] S-succinyldihydrolipoyllysine. 2-Oxoglutarate + Thiamin diphosphate <=> 3-Carboxy-1-hydroxypropyl-ThPP + CO2 (R00621, EC 1.2.4.2). Catalysed by 2-oxoglutarate dehydrogenase E1 component: AVL57_11605. Then: 3-Carboxy-1-hydroxypropyl-ThPP + Enzyme N6-(lipoyl)lysine <=> [Dihydrolipoyllysine-residue succinyltransferase] S-succinyldihydrolipoyllysine + Thiamin diphosphate (R03316, EC 1.2.4.2). Catalysed by 2-oxoglutarate dehydrogenase E1 component: AVL57_11605. Alternatively: 2-Oxoglutarate + Enzyme N6-(lipoyl)lysine <=> [Dihydrolipoyllysine-residue succinyltransferase] S-succinyldihydrolipoyllysine + CO2 (R01700, EC 1.2.4.2). Catalysed by 2-oxoglutarate dehydrogenase E1 component: AVL57_11605.
(5) [Dihydrolipoyllysine-residue succinyltransferase] S-succinyldihydrolipoyllysine => Succinyl-CoA + Enzyme N6-(dihydrolipoyl)lysine. Succinyl-CoA + Enzyme N6-(dihydrolipoyl)lysine <=> CoA + [Dihydrolipoyllysine-residue succinyltransferase] S-succinyldihydrolipoyllysine (R02570, EC 2.3.1.61). Catalysed by 2-oxoglutarate dehydrogenase E2 component (dihydrolipoamide succinyltransferase): AVL57_11600.
(6) Enzyme N6-(dihydrolipoyl)lysine <=> Enzyme N6-(lipoyl)lysine. Enzyme N6-(dihydrolipoyl)lysine + NAD+ <=> Enzyme N6-(lipoyl)lysine + NADH + H+ (R07618, EC 1.8.1.4). Catalysed by dihydrolipoyl dehydrogenase: AVL57_16245.
(7) Succinyl-CoA <=> Succinate. ATP + Succinate + CoA <=> ADP + Orthophosphate + Succinyl-CoA (R00405, EC 6.2.1.5). Catalysed by succinyl-CoA synthetase alpha subunit: AVL57_11590; succinyl-CoA synthetase beta subunit: sucC (AVL57_11595).
(8) Succinate <=> Fumarate. Quinone + Succinate <=> Hydroquinone + Fumarate (R02164, EC 1.3.5.1). Catalysed by succinate dehydrogenase flavoprotein subunit: sdhA (AVL57_11615); succinate dehydrogenase iron-sulfur subunit: sdhB (AVL57_11610); succinate dehydrogenase cytochrome b subunit: AVL57_11625; succinate dehydrogenase membrane anchor subunit: sdhD (AVL57_11620).
(9) Fumarate <=> (S)-Malate. (S)-Malate <=> Fumarate + H2O (R01082, EC 4.2.1.2). Catalysed by fumarate hydratase, class I: AVL57_06185; fumarate hydratase, class II: aspA (AVL57_17040).
(10) (S)-Malate <=> Oxaloacetate. (S)-Malate + NAD+ <=> Oxaloacetate + NADH + H+ (R00342, EC 1.1.1.37). Catalysed by malate dehydrogenase: AVL57_18240.

## Pentose phosphate pathway (Pentose phosphate cycle) (module M00004, complete in this genome)
(1) beta-D-Glucose 6-phosphate <=> D-Glucono-1,5-lactone 6-phosphate. beta-D-Glucose 6-phosphate + NADP+ <=> D-Glucono-1,5-lactone 6-phosphate + NADPH + H+ (R02736, EC 1.1.1.363, 1.1.1.49). Catalysed by glucose-6-phosphate 1-dehydrogenase: AVL57_12865. Alternatively: beta-D-Glucose 6-phosphate + NAD+ <=> D-Glucono-1,5-lactone 6-phosphate + NADH + H+ (R10907, EC 1.1.1.363). Catalysed by glucose-6-phosphate 1-dehydrogenase: AVL57_12865.
(2) D-Glucono-1,5-lactone 6-phosphate <=> 6-Phospho-D-gluconate. D-Glucono-1,5-lactone 6-phosphate + H2O <=> 6-Phospho-D-gluconate (R02035, EC 3.1.1.31). Catalysed by 6-phosphogluconolactonase: AVL57_12860.
(3) 6-Phospho-D-gluconate <=> D-Ribulose 5-phosphate. 6-Phospho-D-gluconate + NADP+ <=> D-Ribulose 5-phosphate + CO2 + NADPH + H+ (R01528, EC 1.1.1.44). Catalysed by 6-phosphogluconate dehydrogenase: AVL57_12815. Alternatively: 6-Phospho-D-gluconate + NAD+ <=> D-Ribulose 5-phosphate + CO2 + NADH + H+ (R10221, EC 1.1.1.343). Catalysed by 6-phosphogluconate dehydrogenase: AVL57_12815.
(4) D-Ribulose 5-phosphate <=> D-Xylulose 5-phosphate (R01529, EC 5.1.3.1). Catalysed by ribulose-phosphate 3-epimerase: AVL57_03245.
(5) From the product of step 3: D-Ribulose 5-phosphate <=> D-Ribose 5-phosphate. D-Ribose 5-phosphate <=> D-Ribulose 5-phosphate (R01056, EC 5.3.1.6). Catalysed by ribose 5-phosphate isomerase A: AVL57_16180.
(6) D-Ribose 5-phosphate + D-Xylulose 5-phosphate <=> Sedoheptulose 7-phosphate + D-Glyceraldehyde 3-phosphate. Sedoheptulose 7-phosphate + D-Glyceraldehyde 3-phosphate <=> D-Ribose 5-phosphate + D-Xylulose 5-phosphate (R01641, EC 2.2.1.1). Catalysed by transketolase: AVL57_05255.
(7) Sedoheptulose 7-phosphate + D-Glyceraldehyde 3-phosphate <=> D-Erythrose 4-phosphate + D-Fructose 6-phosphate (R08575, EC 2.2.1.2). Catalysed by transaldolase: AVL57_16585.
(8) D-Erythrose 4-phosphate + D-Xylulose 5-phosphate <=> D-Fructose 6-phosphate + D-Glyceraldehyde 3-phosphate. D-Fructose 6-phosphate + D-Glyceraldehyde 3-phosphate <=> D-Erythrose 4-phosphate + D-Xylulose 5-phosphate (R01067, EC 2.2.1.1). Catalysed by transketolase: AVL57_05255.
(9) D-Fructose 6-phosphate <=> alpha-D-Glucose 6-phosphate. alpha-D-Glucose 6-phosphate <=> D-Fructose 6-phosphate (R13199, EC 5.3.1.9). Catalysed by glucose-6-phosphate isomerase: AVL57_16590.
(10) alpha-D-Glucose 6-phosphate <=> beta-D-Glucose 6-phosphate (R02739, EC 5.1.3.15, 5.3.1.9). Catalysed by glucose-6-phosphate 1-epimerase: AVL57_12840; glucose-6-phosphate isomerase: AVL57_16590.

## Valine/isoleucine biosynthesis, pyruvate => valine / 2-oxobutanoate => isoleucine (module M00019, complete in this genome)
(1) Pyruvate <=> (S)-2-Acetolactate. (S)-2-Acetolactate + CO2 <=> 2 Pyruvate (R00226, EC 2.2.1.6). Catalysed by acetolactate synthase I/II/III large subunit: AVL57_03530, AVL57_19375; acetolactate synthase I/III small subunit: ilvH (AVL57_03535).
(2) (S)-2-Acetolactate <=> 3-Hydroxy-3-methyl-2-oxobutanoic acid (R05071, EC 1.1.1.86). Catalysed by ketol-acid reductoisomerase: AVL57_20640.
(3) 3-Hydroxy-3-methyl-2-oxobutanoic acid => (R)-2,3-Dihydroxy-3-methylbutanoate. (R)-2,3-Dihydroxy-3-methylbutanoate + NADP+ <=> 3-Hydroxy-3-methyl-2-oxobutanoic acid + NADPH + H+ (R04440, EC 1.1.1.86). Catalysed by ketol-acid reductoisomerase: AVL57_20640.
Alternative to steps 2-3: (S)-2-Acetolactate => (R)-2,3-Dihydroxy-3-methylbutanoate. (R)-2,3-Dihydroxy-3-methylbutanoate + NADP+ <=> (S)-2-Acetolactate + NADPH + H+ (R04439, EC 1.1.1.86). Catalysed by ketol-acid reductoisomerase: AVL57_20640.
(4) (R)-2,3-Dihydroxy-3-methylbutanoate <=> 3-Methyl-2-oxobutanoic acid. (R)-2,3-Dihydroxy-3-methylbutanoate <=> 3-Methyl-2-oxobutanoic acid + H2O (R04441, EC 4.2.1.9). Catalysed by dihydroxy-acid dehydratase: AVL57_20615.
(5) 3-Methyl-2-oxobutanoic acid <=> L-Valine. L-Valine + 2-Oxoglutarate <=> 3-Methyl-2-oxobutanoic acid + L-Glutamate (R01214, EC 2.6.1.42). Catalysed by branched-chain amino acid aminotransferase: AVL57_20620.
(6) New starting compound: 2-Oxobutanoate <=> (S)-2-Aceto-2-hydroxybutanoate. Pyruvate + 2-Oxobutanoate <=> (S)-2-Aceto-2-hydroxybutanoate + CO2 (R08648, EC 2.2.1.6). Catalysed by acetolactate synthase I/II/III large subunit: AVL57_03530, AVL57_19375; acetolactate synthase I/III small subunit: ilvH.
(7) (S)-2-Aceto-2-hydroxybutanoate <=> (R)-3-Hydroxy-3-methyl-2-oxopentanoate (R05069, EC 1.1.1.86). Catalysed by ketol-acid reductoisomerase: AVL57_20640.
(8) (R)-3-Hydroxy-3-methyl-2-oxopentanoate => (R)-2,3-Dihydroxy-3-methylpentanoate. (R)-2,3-Dihydroxy-3-methylpentanoate + NADP+ <=> (R)-3-Hydroxy-3-methyl-2-oxopentanoate + NADPH + H+ (R05068, EC 1.1.1.86). Catalysed by ketol-acid reductoisomerase: AVL57_20640.
(9) (R)-2,3-Dihydroxy-3-methylpentanoate <=> (S)-3-Methyl-2-oxopentanoic acid. (R)-2,3-Dihydroxy-3-methylpentanoate <=> (S)-3-Methyl-2-oxopentanoic acid + H2O (R05070, EC 4.2.1.9). Catalysed by dihydroxy-acid dehydratase: AVL57_20615.
